1-Acyl-sn-glycero-3-phosphoethanolamine (N-C18:0) metabolism (SMP0700039)

Organism: Vibrio fluvialis
Category: Metabolite Pathway / Metabolic
Propagated by homology from SMP0653491

Summary
The metabolism of 1-Acyl-sn-glycero-3-phosphoethanolamine compounds represents a tightly coordinated sequence of biosynthetic and degradative processes that connect lipid metabolism with central carbon pathways such as glycolysis. The pathway typically begins with the formation of glycerol 3-phosphate, generated through the NADPH-dependent reduction of dihydroxyacetone phosphate (DHAP) by glycerol-3-phosphate dehydrogenase, linking the lipid pathway to glycolytic intermediates. This glycerol 3-phosphate then serves as a foundational scaffold for phospholipid biosynthesis. In the first acylation step, glycerol-3-phosphate acyltransferase transfers an acyl group from a corresponding acyl-CoA (such as lauroyl-, myristoyl-, or palmitoyl-CoA) to the sn-1 position, producing a lysophosphatidic acid (LysoPA) species. A second acyl chain, typically unsaturated, is added at the sn-2 position by 1-acylglycerol-3-phosphate O-acyltransferase, forming a fully acylated phosphatidic acid (PA). This PA is then activated by CDP-diglyceride synthetase using cytidine triphosphate (CTP) to yield CDP-diacylglycerol (CDP-DG), a key intermediate in the biosynthesis of phospholipids. Through the action of phosphatidylserine synthase, L-serine is incorporated to form phosphatidylserine (PS), which is subsequently decarboxylated by phosphatidylserine decarboxylase to produce phosphatidylethanolamine (PE). This PE can then undergo N-acylation of its ethanolamine headgroup, catalyzed by phospholipase A1, which transfers an additional acyl group (often saturated) from an acyl-CoA to form 1-Acyl-sn-glycero-3-phosphoethanolamine (N-acyl-PE). At this point, the N-acyl-PE molecule may function as a membrane-associated signaling or structural lipid. However, it can also be routed back into central metabolism. Glycerophosphoryl diester phosphodiesterase hydrolyzes the compound to yield 1-acyl-sn-glycerol 3-phosphate, ethanolamine, and a proton. The liberated ethanolamine is further catabolized by ethanolamine ammonia-lyase, which converts it into acetaldehyde and ammonia. Acetaldehyde is then oxidized by acetaldehyde dehydrogenase in the presence of NAD⁺ and Coenzyme A to form acetyl-CoA, a core metabolic intermediate that feeds directly into the TCA cycle or glycolysis via the acetyl-CoA.